One subsystem of 1283.980 (emmamglass/Bacterial_Pathogens_GENRE_Database), a genome-scale metabolic model of Staphylococcus haemolyticus: 79 reactions and 80 genes.
The model file names no subsystems; reactions are grouped by the subsystem or pathway that their identifiers have in BiGG, VMH, KEGG or MetaCyc, so a group may be only a fragment of its pathway.
Gene identifiers with a prefix, such as sha:SH2452, appear to be sequence matches in KEGG and can belong to other species.

- 2',3'-Cyclic UMP + H2O ⇌ 3'-UMP + H+ in the cytosol. 2',3'-Cyclic UMP 3'-nucleotidohydrolase (EC 3.1.4.16), encoded by sha:SH2452 or sha:SH0317 or sxl:SXYLSMQ121_1760 or asan:AWM72_03730.
- H2O + 3'-UMP → Phosphate + Uridine in the cytosol. 3'-nucleotidase (3'-UMP) (EC 3.1.3.6), encoded by sha:SH2452 or sha:SH0317 or sxl:SXYLSMQ121_1760 or asan:AWM72_03730.
- ITP + Uridine ⇌ IDP + UMP + H+ in the cytosol. ITP:uridine 5'-phosphotransferase (EC 2.7.1.48), encoded by dva:DAD186_15460 or sha:SH1308.
- ITP + Cytidine ⇌ CMP + H+ + IDP in the cytosol. ITP:cytidine 5'-phosphotransferase (EC 2.7.1.48), encoded by dva:DAD186_15460 or sha:SH1308.
- dUTP + Uridine ⇌ dUDP + H+ + UMP in the cytosol. dUTP:uridine 5'-phosphotransferase (EC 2.7.1.48), encoded by dva:DAD186_15460 or sha:SH1308.
- dGTP + Uridine ⇌ dGDP + H+ + UMP in the cytosol. dGTP:uridine 5'-phosphotransferase (EC 2.7.1.48), encoded by dva:DAD186_15460 or sha:SH1308.
- GTP + Uridine ⇌ GDP + H+ + UMP in the cytosol. GTP:uridine 5'-phosphotransferase (EC 2.7.1.48), encoded by dva:DAD186_15460 or sha:SH1308.
- UTP + Uridine ⇌ UDP + H+ + UMP in the cytosol. UTP:uridine 5'-phosphotransferase (EC 2.7.1.48), encoded by dva:DAD186_15460 or sha:SH1308.
- Uridine + dCTP ⇌ H+ + UMP + dCDP in the cytosol. dCTP:uridine 5'-phosphotransferase (EC 2.7.1.48), encoded by dva:DAD186_15460 or sha:SH1308.
- Uridine + TTP ⇌ H+ + UMP + dTDP in the cytosol. dTTP:uridine 5'-phosphotransferase (EC 2.7.1.48), encoded by dva:DAD186_15460 or sha:SH1308.
- ATP + Uridine ⇌ ADP + H+ + UMP in the cytosol. ATP:uridine 5'-phosphotransferase (EC 2.7.1.48), encoded by dva:DAD186_15460 or sha:SH1308.
- dATP + Uridine ⇌ H+ + UMP + dADP in the cytosol. dATP:uridine 5'-phosphotransferase (EC 2.7.1.48), encoded by dva:DAD186_15460 or sha:SH1308.
- H2O + UMP → Phosphate + Uridine in the cytosol. Rxnqt-4150 (EC 3.1.3.5), encoded by sha:SH2452 or bsm:BSM4216_1279 or sdp:NCTC12225_02140 or asan:AWM72_03730 or hyz:AXW84_04670 or bxi:BK049_03570.
- Phosphate + Uridine ⇌ Uracil + Ribose 1-phosphate in the cytosol. Uridine:Phosphate Alpha-D-Ribosyltransferase (EC 2.4.2.2, 2.4.2.3), encoded by sha:SH0898.
- Uracil + PRPP → PPi + H+ + UMP in the cytosol. UMP diphosphorylase (EC 2.4.2.9), encoded by sha:SH0923 or sha:SH1716.
- ATP + H+ + UMP ⇌ ADP + UDP in the cytosol. Ump Kinase (EC 2.7.4.14, 2.7.4.22, 2.7.4.4), encoded by sha:SH1434 or sha:SH1656.
- Phosphate + Deoxyuridine ⇌ Uracil + deoxyribose-1-phosphate in the cytosol. deoxyuridine:orthophosphate 2-deoxy-D-ribosyltransferase (EC 2.4.2.1, 2.4.2.23, 2.4.2.3), encoded by sha:SH0898 or shh:ShL2_00787.
- Phosphate + Thymidine ⇌ Thymine + deoxyribose-1-phosphate in the cytosol. Thymidine:Phosphate Deoxy-Alpha-D-Ribosyltransferase (EC 2.4.2.2, 2.4.2.4), encoded by sha:SH0898.
- 5-Methylcytosine + H2O + H+ ⇌ Thymine + NH3 in the cytosol. 5-Methylcytosine aminohydrolase (EC 3.5.4.1), encoded by sfa:Sfla_2548.
- Cytosine + Ribose 1-phosphate → Phosphate + Cytidine in the cytosol. Cytidine:orthophosphate alpha-D-ribosyltransferase (EC 2.4.2.2), encoded by sha:SH0898.
- dCTP + Cytidine ⇌ CMP + dCDP + H+ in the cytosol. dCTP:cytidine 5'-phosphotransferase (EC 2.7.1.48), encoded by dva:DAD186_15460 or sha:SH1308.
- ATP + H+ + dCMP ⇌ ADP + dCDP in the cytosol. Cytidylate Kinase (EC 2.7.4.14, 2.7.4.25), encoded by sha:SH1434.
- H2O + dCDP → Phosphate + 2 H+ + dCMP in the cytosol. dCDP nucleotidohydrolase (EC 3.6.1.12, 3.6.1.6), encoded by acom:CEW83_07045.
- dCMP + H2O → Deoxycytidine + Phosphate in the cytosol. 5'-Nucleotidase (Dcmp) (EC 3.1.3.-, 3.1.3.5), encoded by sha:SH2452 or bsm:BSM4216_1279 or sdp:NCTC12225_02140 or fsa:C5Q98_00870 or asan:AWM72_03730 or hyz:AXW84_04670 or bxi:BK049_03570.
- ATP + Deoxycytidine ⇌ ADP + H+ + dCMP in the cytosol. ATP:deoxycitidine 5'-phosphotransferase (EC 2.7.1.145, 2.7.1.74), encoded by sha:SH2436.
- H2O + H+ + dCMP ⇌ NH3 + dUMP in the cytosol. Dcmp Aminohydrolase (EC 3.5.4.12), encoded by sha:SH1326.
- dUMP + H2O → Deoxyuridine + Phosphate in the cytosol. 5'-Nucleotidase (Dump) (EC 3.1.3.5), encoded by sha:SH2452 or bsm:BSM4216_1279 or sdp:NCTC12225_02140 or fsa:C5Q98_00870 or asan:AWM72_03730 or hyz:AXW84_04670 or bxi:BK049_03570.
- ATP + Deoxyuridine ⇌ ADP + H+ + dUMP in the cytosol. ATP:deoxyuridine 5'-phosphotransferase (EC 2.7.1.21), encoded by sha:SH0916.
- 5-10-Methylenetetrahydrofolate + dUMP + FADH2 ⇌ FAD + Tetrahydrofolate + dTMP in the cytosol. 5,10-Methylenetetrahydrofolate,Nadph:Dump C-Methyltransferase (EC 2.1.1.148), encoded by dsl:Dacsa_1441.
- dTMP + H2O → Thymidine + Phosphate in the cytosol. 5'-nucleotidase (dTMP) (EC 3.1.3.35, 3.1.3.5), encoded by sha:SH2452 or bsm:BSM4216_1279 or sdp:NCTC12225_02140 or fsa:C5Q98_00870 or asan:AWM72_03730 or hyz:AXW84_04670 or bxi:BK049_03570.
- Thymidine + ATP ⇌ dTMP + ADP + H+ in the cytosol. ATP:thymidine 5'-phosphotransferase (EC 2.7.1.21), encoded by sha:SH0916.
- ATP + H+ + dTMP ⇌ ADP + dTDP in the cytosol. Thymidylate Kinase (EC 2.7.4.12, 2.7.4.13, 2.7.4.9), encoded by fri:FraEuI1c_0317 or sha:SH2529.
- TTP + Cytidine ⇌ dTDP + CMP + H+ in the cytosol. dTTP:cytidine 5'-phosphotransferase (EC 2.7.1.48), encoded by dva:DAD186_15460 or sha:SH1308.
- ATP + dTDP ⇌ ADP + TTP in the cytosol. Dtdp Phosphotransferase (EC 2.7.4.6), encoded by shh:ShL2_01328.
- ATP + H+ + dUMP ⇌ ADP + dUDP in the cytosol. ATP:dUMP phosphotransferase (EC 2.7.4.4, 2.7.4.9), encoded by fri:FraEuI1c_0317 or sha:SH2529.
- dUTP + Cytidine ⇌ CMP + H+ + dUDP in the cytosol. dUTP:cytidine 5'-phosphotransferase (EC 2.7.1.48), encoded by dva:DAD186_15460 or sha:SH1308.
- UDP + trdrd ⇌ H2O + dUDP + trdox in the cytosol. 2'-Deoxyuridine 5'-diphosphate:oxidized-thioredoxin (EC 1.17.4.1), encoded by sha:SH2161 or pzi:CWO85_01355 or sha:SH2162.
- ATP + dUDP ⇌ ADP + dUTP in the cytosol. Dudp Phosphotransferase (EC 2.7.4.6), encoded by shh:ShL2_01328.
- H2O + dUTP → PPi + 2 H+ + dUMP in the cytosol. Dutp Pyrophosphatase (EC 3.6.1.19, 3.6.1.23), encoded by sha:SH1810.
- 5-10-Methylenetetrahydrofolate + dUMP → dTMP + Dihydrofolate in the cytosol. 5,10-Methylenetetrahydrofolate:dUMP C-methyltransferase (EC 2.1.1.45), encoded by sha:SH1479.
- trdox + NADPH + H+ ⇌ trdrd + NADP in the cytosol. Thioredoxin Reductase (Nadph) (EC 1.6.4.5, 1.8.1.9), encoded by taci:TDSAC_0959 or elm:ELI_0642 or mgi:Mflv_3670 or tsm:ASU32_13775 or nmk:CHR53_22180 or sha:SH2125 or sha:SH1432 or sphz:E3D81_00260 or rpa:RPA3954.
- CDP + trdrd ⇌ H2O + dCDP + trdox in the cytosol. 2'-Deoxycytidine diphosphate:oxidized-thioredoxin 2'-oxidoreductase (EC 1.17.4.1), encoded by sha:SH2161 or pzi:CWO85_01355 or sha:SH2162.
- ATP + dCDP ⇌ ADP + dCTP in the cytosol. Dcdp Phosphotransferase (EC 2.7.4.6), encoded by shh:ShL2_01328.
- dCTP + H2O → PPi + 2 H+ + dCMP in the cytosol. dCTP nucleotidohydrolase (EC 3.6.1.12, 3.6.1.65, 3.6.1.9), encoded by acom:CEW83_07045.
- H2O + H+ + Deoxycytidine ⇌ NH3 + Deoxyuridine in the cytosol. Deoxycytidine aminohydrolase (EC 3.5.4.14, 3.5.4.5), encoded by sha:SH1348.
- UTP + Cytidine ⇌ UDP + CMP + H+ in the cytosol. UTP:cytidine 5'-phosphotransferase (EC 2.7.1.48), encoded by dva:DAD186_15460 or sha:SH1308.
- dGTP + Cytidine ⇌ CMP + H+ + dGDP in the cytosol. dGTP:cytidine 5'-phosphotransferase (EC 2.7.1.48), encoded by dva:DAD186_15460 or sha:SH1308.
- ATP + Cytidine ⇌ ADP + CMP + H+ in the cytosol. ATP:cytidine 5'-phosphotransferase (EC 2.7.1.-, 2.7.1.213, 2.7.1.48), encoded by dva:DAD186_15460 or sha:SH1308.
- GTP + Cytidine ⇌ GDP + CMP + H+ in the cytosol. GTP:cytidine 5'-phosphotransferase (EC 2.7.1.-, 2.7.1.48), encoded by dva:DAD186_15460 or sha:SH1308.
- dATP + Cytidine ⇌ dADP + CMP + H+ in the cytosol. dATP:cytidine 5'-phosphotransferase (EC 2.7.1.48), encoded by dva:DAD186_15460 or sha:SH1308.
- H2O + H+ + Cytidine ⇌ NH3 + Uridine in the cytosol. Cytidine Deaminase (EC 3.5.4.5), encoded by sha:SH1348.
- H2O + CMP → Phosphate + Cytidine in the cytosol. Cytidine-5'-Monophosphate Phosphohydrolase (EC 3.1.3.5, 3.1.3.91), encoded by sha:SH2452 or bsm:BSM4216_1279 or sdp:NCTC12225_02140 or asan:AWM72_03730 or hyz:AXW84_04670 or bxi:BK049_03570.
- 2',3'-Cyclic CMP + H2O ⇌ 3'-CMP + H+ in the cytosol. 2',3'-Cyclic CMP 3'-nucleotidohydrolase (EC 3.1.4.16), encoded by sha:SH2452 or sha:SH0317 or sxl:SXYLSMQ121_1760 or asan:AWM72_03730.
- H2O + 3'-CMP → Phosphate + Cytidine in the cytosol. 3'-nucleotidase (3'-cMP) (EC 3.1.3.6), encoded by sha:SH2452 or sha:SH0317 or sxl:SXYLSMQ121_1760 or asan:AWM72_03730.
- PPi → dCTP in the cytosol. Deoxycytidine Triphosphate:Dna Deoxynucleotidyltransferase (Dna-Directed) (EC 2.7.7.7), encoded by shh:ShL2_01211 or sha:SH1650 or kbs:EPA93_43445 or rrs:RoseRS_1899 or sha:SH0002 or sma:SAVERM_2004 or far:ABE41_014275 or shh:ShL2_01119 or sha:SH1059 or sha:SH2534 or spet:CEP67_09095 or mesp:C1M53_11155 or sha:SH2527 or sha:SH1222 or ttk:TST_0380.
- PPi → TTP in the cytosol. Deoxythymidine Triphosphate:Dna Deoxynucleotidyltransferase (Dna-Directed) (EC 2.7.7.7), encoded by shh:ShL2_01211 or sha:SH1650 or kbs:EPA93_43445 or rrs:RoseRS_1899 or sha:SH0002 or sma:SAVERM_2004 or far:ABE41_014275 or shh:ShL2_01119 or sha:SH1059 or sha:SH2534 or spet:CEP67_09095 or mesp:C1M53_11155 or sha:SH2527 or sha:SH1222 or ttk:TST_0380.
- PPi → UTP in the cytosol. UTP:RNA uridylyltransferase (EC 2.7.7.48, 2.7.7.52, 2.7.7.6), encoded by sha:SH1704 or shh:ShL2_00798 or coo:CCU_27490 or sha:SH2464 or sha:SH0828 or sha:SH2465.
- H2O + ATP + L-Glutamine + UTP → CTP + ADP + Phosphate + L-Glutamate + 2 H+ in the cytosol. CTP synthase (EC 6.3.4.2), encoded by hhm:BN341_18130 or mst:Msp_0453 or sha:SH0908.
- ATP + CDP ⇌ ADP + CTP in the cytosol. ATP:CDP phosphotransferase (EC 2.7.4.6), encoded by shh:ShL2_01328.
- CTP + H2O → PPi + CMP + 2 H+ in the cytosol. Ctp Diphosphohydrolase (Diphosphate-Forming) (EC 3.6.1.-, 3.6.1.65, 3.6.1.8), encoded by cug:C1N91_03625.
- ATP + NH3 + UTP → ADP + Phosphate + CTP + 2 H+ in the cytosol. Utp:Ammonia Ligase (Adp-Forming) (EC 6.3.4.2), encoded by hhm:BN341_18130 or mst:Msp_0453 or sha:SH0908.
- ATP + UDP ⇌ ADP + UTP in the cytosol. ATP:UDP phosphotransferase (EC 2.7.4.6), encoded by shh:ShL2_01328.
- H2O + UTP → PPi + 2 H+ + UMP in the cytosol. Uridine triphosphate pyrophosphohydrolase (EC 3.6.1.19, 3.6.1.8), encoded by cug:C1N91_03625.
- PPi → CTP in the cytosol. Ctp:Rna Cytidylyltransferase (Dna-Directed) (EC 2.7.7.48, 2.7.7.6), encoded by sha:SH1704 or shh:ShL2_00798 or coo:CCU_27490 or sha:SH2464 or sha:SH0828 or sha:SH2465.
- H2CO3 + H2O + 2 ATP + L-Glutamine → Carbamoylphosphate + 2 ADP + Phosphate + L-Glutamate + 2 H+ in the cytosol. CARBPSYN-RXN (EC 6.3.5.5), encoded by sha:SH1712 or haxi:HAALTHF_04080n or sha:SH1711.
- L-Aspartate + Carbamoylphosphate → Phosphate + H+ + N-Carbamoyl-L-aspartate in the cytosol. ASPCARBTRANS-RXN (EC 2.1.3.2), encoded by sha:SH1714.
- N-Carbamoyl-L-aspartate + H+ ⇌ S-Dihydroorotate + H2O in the cytosol. Dihydroorotase (EC 3.5.2.3), encoded by sha:SH1713.
- NAD + S-Dihydroorotate ⇌ Orotate + NADH + H+ in the cytosol. (S)-Dihydroorotate:Nad+ Oxidoreductase (EC 1.3.1.14, 1.3.3.2), encoded by metz:METMT2_1214.
- PPi + H+ + Orotidylic acid ⇌ PRPP + Orotate in the cytosol. OPRT (EC 2.4.2.10), encoded by sha:SH1709.
- O2 + S-Dihydroorotate → H2O2 + Orotate in the cytosol. Dihydroorotate Dehydrogenase (Ambiguous) (EC 1.3.3.1, 1.3.98.1), encoded by sha:SH0471.
- Hydracrylic acid + NADP ⇌ 3-Oxopropanoate + NADPH + H+ in the cytosol. 3-Hydroxypropionate:Nadp+ Oxidoreductase (EC 1.1.1.-, 1.1.1.298), encoded by cthe:Chro_2771.
- ATP + CMP + H+ ⇌ CDP + ADP in the cytosol. Cytidylate Kinase (EC 2.7.4.14, 2.7.4.25), encoded by sha:SH1434.
- H2O + H+ + Cytosine → NH3 + Uracil in the cytosol. Cytosine aminohydrolase (EC 3.5.4.1), encoded by sfa:Sfla_2548.
- Phosphate → UDP in the cytosol. Polyribonucleotide:Phosphate Uridylyltransferase (EC 2.7.7.8), encoded by mgm:Mmc1_3722 or sha:SH1639 or apv:Apar_0788.
- Phosphate → CDP in the cytosol. Polyribonucleotide:Phosphate Cytidylyltransferase (EC 2.7.7.8), encoded by mgm:Mmc1_3722 or sha:SH1639 or apv:Apar_0788.
- Orotidylic acid + H+ → CO2 + UMP in the cytosol. ODCase (EC 4.1.1.23), encoded by sha:SH1710.
- UppppU + H2O → UTP + H+ + UMP in the cytosol. P1,P4-Bis(5'-Uridyl)-Tetraphosphate Uridylohydrolase (EC 3.6.1.17), encoded by ppe:PEPE_0383.
- 2'-Deoxy-5-hydroxymethylcytidine-5'-diphosphate + ATP ⇌ 2'-Deoxy-5-hydroxymethylcytidine-5'-triphosphate + ADP in the cytosol. Atp:2'-Deoxy-5-Hydroxymethylcytidine-5'-Diphosphate Phosphotransferase (EC 2.7.4.6), encoded by shh:ShL2_01328.
- H2O + UDP-glucose → 2 H+ + Glucose-1-phosphate + UMP in the cytosol. Udpglucose Pyrophosphohydrolase (EC 3.6.1.45, 3.6.1.8, 3.6.1.9), encoded by cug:C1N91_03625.

Genes: dva:DAD186_15460, sha:SH1308, sha:SH2452, bsm:BSM4216_1279, sdp:NCTC12225_02140, fsa:C5Q98_00870, asan:AWM72_03730, hyz:AXW84_04670, bxi:BK049_03570, sha:SH0317, sxl:SXYLSMQ121_1760, hhm:BN341_18130, mst:Msp_0453, sha:SH0908, shh:ShL2_01211, sha:SH1650, kbs:EPA93_43445, rrs:RoseRS_1899, sha:SH0002, sma:SAVERM_2004, far:ABE41_014275, shh:ShL2_01119, sha:SH1059, sha:SH2534, spet:CEP67_09095, mesp:C1M53_11155, sha:SH2527, sha:SH1222, ttk:TST_0380, sha:SH1704, shh:ShL2_00798, coo:CCU_27490, sha:SH2464, sha:SH0828, sha:SH2465, sha:SH1712, haxi:HAALTHF_04080n, sha:SH1711, taci:TDSAC_0959, elm:ELI_0642, mgi:Mflv_3670, tsm:ASU32_13775, nmk:CHR53_22180, sha:SH2125, sha:SH1432, sphz:E3D81_00260, rpa:RPA3954, cthe:Chro_2771, sha:SH0916, sha:SH1713, sha:SH2436, sha:SH0923, sha:SH1716, sha:SH1326, sha:SH1434, sha:SH1656, sha:SH0898, shh:ShL2_00787, sha:SH1714, acom:CEW83_07045, dsl:Dacsa_1441, sfa:Sfla_2548, mgm:Mmc1_3722, sha:SH1639, apv:Apar_0788, sha:SH1710, sha:SH2161, pzi:CWO85_01355, sha:SH2162, sha:SH1348, fri:FraEuI1c_0317, sha:SH2529, ppe:PEPE_0383, shh:ShL2_01328, metz:METMT2_1214, sha:SH0471, cug:C1N91_03625, sha:SH1709, sha:SH1479, sha:SH1810

Subsystem: Pyrimidine metabolism